Taurine and hypotaurine metabolism in Solibacter usitatus (strain Ellin6076)
Subsystem of Path2Models BMID000000140853, a genome-scale metabolic model of Solibacter usitatus (strain Ellin6076). It holds 5 reactions and 21 genes.
The model assigns no subsystems; reactions are grouped by the KEGG pathway of their KEGG reaction, so a group may be only a fragment of its pathway. Arrows are two-way because the pipeline did not curate directions.

1. L-Alanine:NAD+ oxidoreductase (deaminating), EC 1.4.1.1
   H2O + L-alanine zwitterion + NAD(+) <=> H(+) + NADH(2-) + NH4(+) + pyruvate  (intracellular)
   Genes: Acid_5309 or Acid_5426 or MetaCyc_GHSK_5349_MONOMER or MetaCyc_GHSK_5468_MONOMER
   KEGG R00396

2. L-glutamate:NAD+ oxidoreductase (deaminating), EC 1.4.1.2, 1.4.1.3, 1.4.1.4
   H2O + NAD(+) + L-glutamate <=> H(+) + NADH(2-) + NH4(+) + 2-oxoglutarate  (intracellular)
   Genes: Acid_4761 or Acid_0039 or Acid_0058 or Acid_3815 or Acid_3816 or Acid_7274 or Acid_7661
   KEGG R00243

3. acetyl-CoA:phosphate acetyltransferase, EC 2.3.1.8
   CoA + acetyl phosphate(2-) <=> acetyl-CoA(4-) + phosphate  (intracellular)
   Genes: Acid_1084 or MetaCyc_GHSK_1095_MONOMER
   KEGG R00230

4. (5-L-glutamyl)-peptide:taurine 5-glutamyltransferase, EC 2.3.2.2
   taurine + (5-L-Glutamyl)-peptide <=> a peptide + 5-Glutamyl-taurine  (intracellular)
   Genes: Acid_2807 or Acid_3929 or Acid_4698 or Acid_6385
   KEGG R01687

5. ATP:acetate phosphotransferase, EC 2.7.2.1, 2.7.2.15
   acetyl phosphate(2-) + ADP <=> acetate + ATP  (intracellular)
   Genes: Acid_3041 or Acid_3255 or MetaCyc_GHSK_3069_MONOMER or MetaCyc_GHSK_3285_MONOMER
   KEGG R00315